Gut microbiome atlas model msp_0200: Xylene degradation
Organism: Anaerostipes caccae (metagenomic species pangenome msp_0200)
4 reactions.
The model file names no subsystems; reactions are grouped by the subsystem or pathway that their identifiers have in BiGG, VMH, KEGG or MetaCyc, so a group may be only a fragment of its pathway.

- NAD + 4-Tolylcarbinol <=> NADH + H+ + p-Tolualdehyde in the cytosol. 4-Methylbenzyl alcohol:NAD+ oxidoreductase (EC 1.1.1.90), no gene assigned.
- NAD + 3-methylbenzylalcohol <=> NADH + H+ + m-Tolualdehyde in the cytosol. Benzyl alcohol dehydrogenase (EC 1.1.1.90), no gene assigned.
- NAD + 2-Methylbenzyl alcohol <=> NADH + H+ + o-Tolualdehyde in the cytosol. rxn03650 (EC 1.1.1.90), no gene assigned.
- H2O + 2-Hydroxy-5-methyl-cis,cis-muconic semialdehyde => Formate + H+ + 2-Hydroxy-cis-hex-2,4-dienoate in the cytosol. 2-Hydroxy-5-methyl-cis,cis-muconic-semialdehyde formylhydrolase (EC 3.7.1.9), no gene assigned.